One subsystem of lane821s003038_bin.1.o (franciscozorrilla/soil_auxo), a genome-scale metabolic model of an organism or community that the file does not name: 27 reactions and 24 genes.
The model file names no subsystems; reactions are grouped by the subsystem or pathway that their identifiers have in BiGG, VMH, KEGG or MetaCyc, so a group may be only a fragment of its pathway.

- Acetyl-CoA + H2O + 2,3,4,5-Tetrahydrodipicolinate ⇌ N Acetyl L 2 amino 6 oxopimelate + Coenzyme A in the cytosol. Tetrahydrodipicolinate acetyltransferase (EC 2.3.1.-, 2.3.1.89), encoded by k141_266_flag_0_multi_1575_1146_len_89080_75.
- N Acetyl L 2 amino 6 oxopimelate + L-Glutamate → N6 Acetyl LL 2 6 diaminopimelate + 2-Oxoglutarate in the cytosol. Acetyl L L diaminopimelate aminotransferase, encoded by k141_266_flag_0_multi_1575_1146_len_89080_53.
- N6 Acetyl LL 2 6 diaminopimelate + H2O ⇌ LL-2,6-Diaminoheptanedioate + Acetate in the cytosol. N6 acetyl LL 2 6 diaminoheptanedioate amidohydrolase, encoded by k141_266_flag_0_multi_1575_1146_len_89080_76.
- L-Glutamate + 3-(Imidazol-4-yl)-2-oxopropyl phosphate ⇌ 2-Oxoglutarate + L-Histidinol phosphate in the cytosol. Histidinol phosphate transaminase (EC 2.6.1.9), encoded by k141_201_flag_0_multi_1844_3512_len_431985_196 or k141_330_flag_0_multi_1390_7355_len_126266_70.
- 2-Oxoglutarate + L Ornithine → L-Glutamate 5-semialdehyde + L-Glutamate in the cytosol. Ornithine transaminase (EC 2.6.1.13), encoded by k141_414_flag_0_multi_1567_5339_len_147642_62.
- N2-Acetyl-L-ornithine + L-Glutamate ⇌ N-Acetyl-L-glutamate + L Ornithine in the cytosol. Ornithine transacetylase (EC 2.3.1.35), encoded by k141_115_flag_0_multi_1665_5843_len_100275_27.
- Carbamoyl phosphate + L Ornithine ⇌ L-Citrulline + H+ + Phosphate in the cytosol. Ornithine carbamoyltransferase (EC 2.1.3.3), encoded by k141_115_flag_0_multi_1665_5843_len_100275_22.
- L-Arginine + H2O → L Ornithine + Urea in the cytosol. Arginase (EC 3.5.3.1), encoded by k141_203_flag_0_multi_1261_3743_len_48511_28.
- (R)-2,3-Dihydroxy-3-methylpentanoate → R 2 Oxo 3 methylpentanoate + H2O in the cytosol. Dihydroxy acid dehydratase  2 3 dihydroxy 3 methylpentanoate, encoded by k141_34_flag_0_multi_1375_8503_len_110362_33.
- H2O + L-Isoleucine + Nicotinamide adenine dinucleotide ⇌ R 2 Oxo 3 methylpentanoate + H+ + Nicotinamide adenine dinucleotide - reduced + Ammonium in the cytosol. Isoleucine dehydrogenase (EC 1.4.1.20, 1.4.1.9), encoded by k141_164_flag_0_multi_1391_6167_len_222833_66.
- 2,3-diketo-5-methylthio-1-phosphopentane ⇌ 2 hydroxy 3 keto 5 methylthiopentenyl 1 phosphate + H+ in the cytosol. 2 3 diketo 5 methylthiopentyl 1 phosphate enolase (EC 3.1.3.77, 5.3.2.5), encoded by k141_34_flag_0_multi_1375_8503_len_110362_97.
- 2 hydroxy 3 keto 5 methylthiopentenyl 1 phosphate + H2O → 1 2 dihydroxy 3 keto 5 methylthiopentene + H+ + Phosphate in the cytosol. 2 hydroxy 3 keto 5 methylthiopentenyl 1 phosphate phophatase, encoded by k141_34_flag_0_multi_1375_8503_len_110362_98.
- Reduced glutathione + H2O ⇌ Cys Gly + L-Glutamate in the extracellular space. Gamma glutamyltransferase (EC 3.4.19.13), encoded by k141_34_flag_0_multi_1375_8503_len_110362_36.
- H2O + S 3 Hydroxyisobutyryl CoA C25H38N7O18P3S → 3-Hydroxy-2-methylpropanoate + Coenzyme A + 2 H+ in the cytosol. 3 hydroxyisobutyryl CoA hydrolase (EC 3.1.2.4), no gene assigned.
- 3-Hydroxy-2-methylpropanoate + Nicotinamide adenine dinucleotide → 2-Methyl-3-oxopropanoate + H+ + Nicotinamide adenine dinucleotide - reduced in the cytosol. 3 hydroxyisobutyrate dehydrogenase, no gene assigned.
- L-Glutamine + 5-[(5-phospho-1-deoxyribulos-1-ylamino)methylideneamino]-1-(5-phosphoribosyl)imidazole-4-carboxamide → 5-Amino-1-(5-Phospho-D-ribosyl)imidazole-4-carboxamide + D-erythro-1-(Imidazol-4-yl)glycerol 3-phosphate + L-Glutamate + H+ in the cytosol. Imidazole glycerol 3 phosphate synthase (EC 2.4.2.-, 4.1.3.-), encoded by k141_201_flag_0_multi_1844_3512_len_431985_194.
- D-erythro-1-(Imidazol-4-yl)glycerol 3-phosphate → H2O + 3-(Imidazol-4-yl)-2-oxopropyl phosphate in the cytosol. Imidazoleglycerol phosphate dehydratase (EC 4.2.1.19), encoded by k141_201_flag_0_multi_1844_3512_len_431985_197.
- 4-Imidazolone-5-propanoate + H2O → N-Formimidoyl-L-glutamate in the cytosol. Imidazolonepropionase (EC 3.5.2.7), encoded by k141_156_flag_0_multi_1414_1518_len_117468_26.
- Coenzyme A + S Methylmalonate semialdehyde + Nicotinamide adenine dinucleotide → CO2 + Nicotinamide adenine dinucleotide - reduced + Propanoyl-CoA in the cytosol. Methylmalonate semialdehyde dehydrogenase  acylating, encoded by k141_284_flag_0_multi_1343_7267_len_264416_81.
- H2O + 1-(5-Phosphoribosyl)-AMP → 1-(5-Phosphoribosyl)-5-[(5-phosphoribosylamino)methylideneamino]imidazole-4-carboxamide in the cytosol. Phosphoribosyl AMP cyclohydrolase (EC 3.5.4.19), encoded by k141_201_flag_0_multi_1844_3512_len_431985_193.
- Methanethiol + O-Succinyl-L-homoserine → H+ + L-Methionine + Succinate in the cytosol. O succinylhomoserine lyase  methanethiol (EC 4.2.99.9), encoded by k141_287_flag_0_multi_1697_8421_len_129142_97.
- Hydrogen peroxide + L-Methionine → H2O + L methionine R oxide in the cytosol. L methionine R oxide  H2O2, encoded by k141_34_flag_0_multi_1375_8503_len_110362_55.
- L methionine R oxide + Reduced thioredoxin → H2O + L-Methionine + Oxidized thioredoxin in the cytosol. L methionine R oxide reductase  trdrd, encoded by k141_34_flag_0_multi_1375_8503_len_110362_55.
- Hydrogen peroxide + L-Methionine → H2O + L Methionine S oxide in the cytosol. L methionine S oxide reductase  H2O2, encoded by k141_34_flag_0_multi_1375_8503_len_110362_54.
- L Methionine S oxide + Reduced thioredoxin → H2O + L-Methionine + Oxidized thioredoxin in the cytosol. L methionine S oxide reductase  trdrd (EC 1.8.4.13, 1.8.4.14), encoded by k141_34_flag_0_multi_1375_8503_len_110362_54.
- L-Cysteine + H2O → Hydrogen sulfide + Ammonium + Pyruvate in the cytosol. Tryptophanase  L cysteine (EC 4.4.1.1, 4.4.1.28, 4.4.1.8), encoded by k141_164_flag_0_multi_1391_6167_len_222833_224.
- 2-keto-4-methylthiobutyrate + L-Aspartate → L-Methionine + Oxaloacetate in the cytosol. 2 keto 4 methylthiobutyrate transamination, encoded by k141_34_flag_0_multi_1375_8503_len_110362_96.

Subsystem: Amino acids and related molecules